bin.2 (chinnyy/Gapseq_sponge_MAGs): methylglyoxal degradation V
Organism: an organism or community that the file does not name
3 reactions and 1 gene.
The model file names no subsystems; reactions are grouped by the subsystem or pathway that their identifiers have in BiGG, VMH, KEGG or MetaCyc, so a group may be only a fragment of its pathway.

1. lactaldehyde:NADP+ oxidoreductase (rxn04937_c0), EC 1.1.1.283
   NADP + Lactaldehyde ⇌ H+ + NADPH + 2-Oxopropanal  (cytosol)
   Genes: contig_16_1690767_1690066

2. (S)-Lactaldehyde:NADP+ oxidoreductase (rxn01618_c0), EC 1.1.1.283
   H+ + NADPH + 2-Oxopropanal → NADP + L-Lactaldehyde  (cytosol)
   Genes: contig_16_1690767_1690066

3. lactaldehyde:NADP+ oxidoreductase (rxn15660_c0), EC 1.1.1.283
   NADP + D-Lactaldehyde ⇌ H+ + NADPH + 2-Oxopropanal  (cytosol)
   Genes: contig_16_1690767_1690066